AGORA2 Acinetobacter baumannii ANC 4097: CoA synthesis
Organism: Acinetobacter baumannii ANC 4097
11 reactions and 8 genes.

1. acyl-carrier protein synthase (ACPS1), EC 2.7.8.7
   apoprotein + Coenzyme A => acyl carrier protein + proton + adenosine 3,5-bismonophosphate(4-)  (cytosol)

2. 3-methyl-2-oxobutanoate hydroxymethyltransferase (MOHMT), EC 2.1.2.11
   3-methyl-2-oxobutanoate + Water + 5,10-Methylenetetrahydrofolate => 2-Dehydropantoate + 5,6,7,8-Tetrahydrofolate  (cytosol)
   Genes: 1217638.3.604.peg

3. 2 dehydropantoate 2 reductase (DPRr), EC 1.1.1.169
   2-Dehydropantoate + proton + Nicotinamide adenine dinucleotide phosphate - reduced <=> Nicotinamide adenine dinucleotide phosphate + (R)-Pantoate  (cytosol)
   Genes: F912_RS08475

4. pantothenate synthase (PANTS), EC 6.3.2.1
   beta-alanine + ATP + (R)-Pantoate => AMP + proton + (R)-Pantothenate + Diphosphate  (cytosol)
   Genes: 1217638.3.605.peg

5. Pantothenate Kinase (PNTK), EC 2.7.1.33
   ATP + (R)-Pantothenate => D-4-Phosphopantothenate + ADP + proton  (cytosol)
   Genes: 1217638.3.758_9.peg

6. Phosphopantothenate-Cysteine Ligase (PPNCL3), EC 6.3.2.-, 6.3.2.5
   D-4-Phosphopantothenate + ATP + L-cysteine => N-((R)-4-Phosphopantothenoyl)-L-cysteine + AMP + proton + Diphosphate  (cytosol)
   Genes: F912_RS22370

7. Phosphopantothenoylcysteine Decarboxylase (PPCDC), EC 4.1.1.36
   N-((R)-4-Phosphopantothenoyl)-L-cysteine + proton => Carbon dioxide + Pantetheine 4-phosphate  (cytosol)
   Genes: 1217638.3.3378.peg

8. Phosphopantetheine Adenylyltransferase (Ec 2.7.7.3) (PTPAT)
   ATP + proton + Pantetheine 4-phosphate => Dephospho-CoA + Diphosphate  (cytosol)
   Genes: 1217638.3.804_15.peg

9. Dephospho Coenzyme A Kinase (DPCOAK), EC 2.7.1.24
   ATP + Dephospho-CoA => ADP + Coenzyme A + proton  (cytosol)
   Genes: 1217638.3.352_12.peg

10. ATP:Pantothenate 4-Phosphotransferase (r0578), EC 2.7.1.33
   ATP + pantetheine <=> ADP + proton + Pantetheine 4-phosphate  (cytosol)
   Genes: 1217638.3.758_9.peg

11. (R)-4-Phosphopantothenate:L-Cysteine Ligase Ec:6.3.2.5 (r0671)
   D-4-Phosphopantothenate + CTP + L-cysteine => N-((R)-4-Phosphopantothenoyl)-L-cysteine + CMP + proton + Diphosphate  (cytosol)
   Genes: 1217638.3.3378.peg

Genes: 1217638.3.352_12.peg, F912_RS08475, 1217638.3.604.peg, 1217638.3.605.peg, 1217638.3.758_9.peg, 1217638.3.3378.peg, F912_RS22370, 1217638.3.804_15.peg